AGORA2 Salmonella enterica subsp enterica serovar Dublin str CT 02021853: Methane metabolism
Organism: Salmonella enterica subsp enterica serovar Dublin str CT 02021853
5 reactions and 5 genes.

reaction | equation | compartment | EC | gene rule | PMID
6-phospho-3-hexuloisomerase | D-arabino-6-Phospho-hex-3-ulose <-> D-Fructose 6-phosphate | cytosol | 5.3.1.27 | SED_RS19495 or WP_001149563.1 | -
alpha,beta-Dihydroxyethyl-TPP:formaldehyde glycolaldehydetransferase | alpha,beta-Dihydroxyethyl-ThDP + formaldehyde <-> glycerone + H+ + Thiamine diphosphate | cytosol | - | WP_000006777.1 | -
D-Xylulose-5-phosphate:formaldehyde glycolaldehydetransferase | formaldehyde + D-xylulose 5-phosphate(2-) <-> glycerone + Glyceraldehyde 3-phosphate | cytosol | - | WP_000006777.1 | -
formaldehyde dehydrogenase | hydroxymethylglutathione + NAD+ <-> S-formylglutathionate(1-) + H+ + NADH | cytosol | 1.1.1, 1.1.1.284 | SED_RS08560 | -
S-(hydroxymethyl)glutathione:NADP+ oxidoreductase | S-(hydroxymethyl)glutathione(1-) + NADP+ <-> S-formylglutathionate(1-) + H+ + NADPH | cytosol | 1.1.1.284 | WP_000646104.1 or SED_RS08560 | -